Methane metabolism in an organism or community that the file does not name
Subsystem of Oleispira_sp_MAG_04_testmultiplegenomes (TheMEMOLab/SalmonMicrobialGenomeAtlas_SMGA), a genome-scale metabolic model of an organism or community that the file does not name. It holds 5 reactions and 4 genes.
The model file names no subsystems; reactions are grouped by the subsystem or pathway that their identifiers have in BiGG, VMH, KEGG or MetaCyc, so a group may be only a fragment of its pathway.

1. D Fructose 1 6 bisphosphate 1 phosphohydrolase (R_rxn00549), EC 3.1.3.11
   H2O + D-Fructose 1,6-bisphosphate -> Phosphate + D-Fructose 6-phosphate  (cytosol)
   Genes: Oleispira_sp._MAG_04__testmultiplegenomes.RAST.CDS.779

2. D fructose 1 6 bisphosphate D glyceraldehyde 3 phosphate lyase glycerone phosphate forming (R_rxn00786), EC 4.1.2.13
   D-Fructose 1,6-bisphosphate <-> Dihydroxyacetone phosphate + Glyceraldehyde 3-phosphate  (cytosol)
   Genes: Oleispira_sp._MAG_04__testmultiplegenomes.RAST.CDS.3118

3. S Formylglutathione hydrolase (R_rxn00377), EC 3.1.2.12
   H2O + S-Formylglutathione <-> H+ + Reduced glutathione + Formate  (cytosol)
   Genes: Oleispira_sp._MAG_04__testmultiplegenomes.RAST.CDS.1306

4. S hydroxymethylglutathione synthase (R_rxn04791), EC 4.4.1.22
   Reduced glutathione + Formaldehyde <-> Hydroxymethylglutathione  (cytosol)
   Genes: unknown gene

5. S hydroxymethylglutathione dehydrogenase (R_rxn04792), EC 1.-.-.-, 1.1.1.284
   NAD+ + Hydroxymethylglutathione <-> H+ + NADH + S-Formylglutathione  (cytosol)
   Genes: Oleispira_sp._MAG_04__testmultiplegenomes.RAST.CDS.1305